Glutamate metabolism in an organism or community that the file does not name
Subsystem of NT5032 (franciscozorrilla/melanie_screen_GEMs), a genome-scale metabolic model of an organism or community that the file does not name. It holds 4 reactions and 4 genes.
The model file names no subsystems; reactions are grouped by the subsystem or pathway that their identifiers have in BiGG, VMH, KEGG or MetaCyc, so a group may be only a fragment of its pathway.

reaction | equation | compartment | EC | gene rule | PMID
Glutamine synthetase | ATP + L-Glutamate + Ammonium → ADP + L-Glutamine + H+ + Phosphate | cytosol | 6.3.1.2 | NZ_CP075979_1_2749 | -
Glutaminase | L-Glutamine + H2O → L-Glutamate + Ammonium | cytosol | 6.3.5.5 | NZ_CP075979_1_2182 | -
Glutamate Decarboxylase | L-Glutamate + H+ → 4-Aminobutanoate + CO2 | cytosol | 4.1.1.15 | NZ_CP075979_1_2245 | -
Glutamate dehydrogenase (NADP) | L-Glutamate + H2O + NADP+ ⇌ 2-Oxoglutarate + H+ + NADPH + Ammonium | cytosol | 1.4.1.4 | NZ_CP075979_1_1679 | -

Genes: NZ_CP075979_1_2749, NZ_CP075979_1_2245, NZ_CP075979_1_1679, NZ_CP075979_1_2182